Biosynthesis of secondary metabolites - Myotis brandtii (Brandt's bat) (part 1 of 3)
KEGG pathway myb01110
Organism: Myotis brandtii (Brandt's bat) (Eukaryotes > Animals > Mammals > Chiroptera)
The steps and any description are KEGG's general ones. This genome's genes are matched to them by orthology.
Class: Pathway map

## Heme biosynthesis, animals and fungi, glycine => heme (module M00868, complete in this genome)
Step 1: Glycine <=> 5-Aminolevulinate. Succinyl-CoA + Glycine <=> 5-Aminolevulinate + CoA + CO2 (R00830, EC 2.3.1.37). Catalysed by 5-aminolevulinate synthase: ALAS2 (102245779), ALAS1 (102253955).
Step 2: 5-Aminolevulinate <=> Porphobilinogen. 2 5-Aminolevulinate <=> Porphobilinogen + 2 H2O (R00036, EC 4.2.1.24). Catalysed by porphobilinogen synthase: ALAD (102245125).
Step 3: Porphobilinogen <=> Hydroxymethylbilane. 4 Porphobilinogen + H2O <=> Hydroxymethylbilane + 4 Ammonia (R00084, EC 2.5.1.61). Catalysed by hydroxymethylbilane synthase: HMBS (102257442).
Step 4: Hydroxymethylbilane <=> Uroporphyrinogen III. Hydroxymethylbilane <=> Uroporphyrinogen III + H2O (R03165, EC 4.2.1.75). Catalysed by uroporphyrinogen-III synthase: UROS (102249096).
Step 5: Uroporphyrinogen III <=> Coproporphyrinogen III. Uroporphyrinogen III <=> Coproporphyrinogen III + 4 CO2 (R03197, EC 4.1.1.37). Catalysed by uroporphyrinogen decarboxylase: UROD (102257570).
Step 6: Coproporphyrinogen III <=> Protoporphyrinogen IX. Coproporphyrinogen III + Oxygen <=> Protoporphyrinogen IX + 2 CO2 + 2 H2O (R03220, EC 1.3.3.3). Catalysed by coproporphyrinogen III oxidase: CPOX (102262487).
Step 7: Protoporphyrinogen IX <=> Protoporphyrin. Protoporphyrinogen IX + 3 Oxygen <=> Protoporphyrin + 3 Hydrogen peroxide (R03222, EC 1.3.3.4). Catalysed by protoporphyrinogen/coproporphyrinogen III oxidase: PPOX (102261541).
Step 8: Protoporphyrin <=> Heme. Protoporphyrin + Fe2+ <=> Heme + 2 H+ (R00310, EC 4.98.1.1). Catalysed by protoporphyrin/coproporphyrin ferrochelatase: FECH (102253307).

## C5 isoprenoid biosynthesis, mevalonate pathway (module M00095, complete in this genome)
Step 1: Acetyl-CoA <=> Acetoacetyl-CoA. 2 Acetyl-CoA <=> CoA + Acetoacetyl-CoA (R00238, EC 2.3.1.16, 2.3.1.9). Catalysed by acetyl-CoA C-acetyltransferase: ACAT1 (102258418), ACAT2 (102261812); acetyl-CoA acyltransferase 2: ACAA2 (102258815); acetyl-CoA acyltransferase: HADHB (102263535); acetyl-CoA acyltransferase 1: ACAA1 (102247718).
Step 2: Acetoacetyl-CoA + Acetyl-CoA <=> (S)-3-Hydroxy-3-methylglutaryl-CoA. (S)-3-Hydroxy-3-methylglutaryl-CoA + CoA <=> Acetyl-CoA + H2O + Acetoacetyl-CoA (R01978, EC 2.3.3.10). Catalysed by hydroxymethylglutaryl-CoA synthase: HMGCS1 (102248343), HMGCS2 (102249775).
Step 3: (S)-3-Hydroxy-3-methylglutaryl-CoA <=> (R)-Mevalonate. (R)-Mevalonate + CoA + 2 NADP+ <=> (S)-3-Hydroxy-3-methylglutaryl-CoA + 2 NADPH + 2 H+ (R02082, EC 1.1.1.34). Catalysed by hydroxymethylglutaryl-CoA reductase (NADPH): HMGCR (102262745).
Step 4: (R)-Mevalonate <=> (R)-5-Phosphomevalonate. ATP + (R)-Mevalonate <=> ADP + (R)-5-Phosphomevalonate (R02245, EC 2.7.1.36). Catalysed by mevalonate kinase: MVK (102248915).
Step 5: (R)-5-Phosphomevalonate <=> (R)-5-Diphosphomevalonate. ATP + (R)-5-Phosphomevalonate <=> ADP + (R)-5-Diphosphomevalonate (R03245, EC 2.7.4.2). Catalysed by phosphomevalonate kinase: PMVK (102252484).
Step 6: (R)-5-Diphosphomevalonate <=> Isopentenyl diphosphate. ATP + (R)-5-Diphosphomevalonate <=> ADP + Orthophosphate + Isopentenyl diphosphate + CO2 (R01121, EC 4.1.1.33). Catalysed by diphosphomevalonate decarboxylase: MVD (102241614).
Step 7: Isopentenyl diphosphate <=> Dimethylallyl diphosphate (R01123, EC 5.3.3.2). Catalysed by isopentenyl-diphosphate Delta-isomerase: IDI1 (102240494), 102241318, 102246682.

## C10-C20 isoprenoid biosynthesis, non-plant eukaryotes (module M00367, complete in this genome)
Step 1: Dimethylallyl diphosphate + Isopentenyl diphosphate <=> Geranyl diphosphate. Dimethylallyl diphosphate + Isopentenyl diphosphate <=> Diphosphate + Geranyl diphosphate (R01658, EC 2.5.1.1). Catalysed by farnesyl diphosphate synthase: 102240123, FDPS (102255084); geranylgeranyl diphosphate synthase, type III: GGPS1 (102260376).
Step 2: Geranyl diphosphate + Isopentenyl diphosphate <=> trans,trans-Farnesyl diphosphate. Geranyl diphosphate + Isopentenyl diphosphate <=> Diphosphate + trans,trans-Farnesyl diphosphate (R02003, EC 2.5.1.10). Catalysed by farnesyl diphosphate synthase: 102240123, FDPS; geranylgeranyl diphosphate synthase, type III: GGPS1.
Step 3: trans,trans-Farnesyl diphosphate + Isopentenyl diphosphate <=> Geranylgeranyl diphosphate. trans,trans-Farnesyl diphosphate + Isopentenyl diphosphate <=> Diphosphate + Geranylgeranyl diphosphate (R02061, EC 2.5.1.29). Catalysed by geranylgeranyl diphosphate synthase, type III: GGPS1.

## Ergocalciferol biosynthesis, FPP => ergosterol/ergocalciferol (module M00102, partly present)
Step 1: trans,trans-Farnesyl diphosphate <=> Presqualene diphosphate. 2 trans,trans-Farnesyl diphosphate <=> Diphosphate + Presqualene diphosphate (R00702, EC 2.5.1.21). Catalysed by farnesyl-diphosphate farnesyltransferase: FDFT1 (102240587).
Step 2: Presqualene diphosphate <=> Squalene. Presqualene diphosphate + NADPH + H+ <=> Diphosphate + Squalene + NADP+ (R02872, EC 2.5.1.21). Catalysed by farnesyl-diphosphate farnesyltransferase: FDFT1.
Step 3: Squalene <=> (S)-2,3-Epoxysqualene. Squalene + Oxygen + [Reduced NADPH---hemoprotein reductase] <=> (S)-2,3-Epoxysqualene + [Oxidized NADPH---hemoprotein reductase] + H2O (R02874, EC 1.14.14.17). Catalysed by squalene monooxygenase: SQLE (102239947).
Step 4: (S)-2,3-Epoxysqualene <=> Lanosterol (R03199, EC 5.4.99.7). Catalysed by lanosterol synthase: LSS (102244769).
Step 5: Lanosterol <=> 4,4-Dimethyl-5alpha-cholesta-8,14,24-trien-3beta-ol. Lanosterol + 3 [Reduced NADPH---hemoprotein reductase] + 3 Oxygen <=> 4,4-Dimethyl-5alpha-cholesta-8,14,24-trien-3beta-ol + Formate + 3 [Oxidized NADPH---hemoprotein reductase] + 4 H2O (R05640, EC 1.14.14.154). Catalysed by sterol 14alpha-demethylase: 102261507.
Step 6: 4,4-Dimethyl-5alpha-cholesta-8,14,24-trien-3beta-ol <=> 14-Demethyllanosterol. 14-Demethyllanosterol + NADP+ <=> 4,4-Dimethyl-5alpha-cholesta-8,14,24-trien-3beta-ol + NADPH + H+ (R05639, EC 1.3.1.70). Catalysed by Delta14-sterol reductase: TM7SF2 (102261657); Delta14-sterol reductase (lamin-B receptor): LBR (102263102).
Step 7: 14-Demethyllanosterol <=> 4alpha-Methylzymosterol-4-carboxylate. 14-Demethyllanosterol + 6 Ferrocytochrome b5 + 3 Oxygen + 6 H+ <=> 4alpha-Methylzymosterol-4-carboxylate + 6 Ferricytochrome b5 + 4 H2O (R07509, EC 1.14.18.9). Catalysed by methylsterol monooxygenase: MSMO1 (102263681).
Step 8: 4alpha-Methylzymosterol-4-carboxylate <=> 3-Keto-4-methylzymosterol. 4alpha-Methylzymosterol-4-carboxylate + NADP+ <=> 3-Keto-4-methylzymosterol + NADPH + H+ + CO2 (R07494, EC 1.1.1.170). Catalysed by sterol-4alpha-carboxylate 3-dehydrogenase (decarboxylating): NSDHL (102257708).
Step 9: 3-Keto-4-methylzymosterol <=> 4alpha-Methylzymosterol. 3-Keto-4-methylzymosterol + NADPH + H+ <=> 4alpha-Methylzymosterol + NADP+ (R07495, EC 1.1.1.270). Catalysed by 17beta-estradiol 17-dehydrogenase / 3beta-hydroxysteroid 3-dehydrogenase: HSD17B7 (102251181).
Step 10: 4alpha-Methylzymosterol <=> 4alpha-Carboxy-5alpha-cholesta-8,24-dien-3beta-ol. 4alpha-Methylzymosterol + 6 Ferrocytochrome b5 + 3 Oxygen + 6 H+ <=> 4alpha-Carboxy-5alpha-cholesta-8,24-dien-3beta-ol + 6 Ferricytochrome b5 + 4 H2O (R12403, EC 1.14.18.9). Catalysed by methylsterol monooxygenase: MSMO1.
Step 11: 4alpha-Carboxy-5alpha-cholesta-8,24-dien-3beta-ol <=> Zymosterone. 4alpha-Carboxy-5alpha-cholesta-8,24-dien-3beta-ol + NADP+ <=> Zymosterone + NADPH + H+ + CO2 (R12404, EC 1.1.1.170). Catalysed by sterol-4alpha-carboxylate 3-dehydrogenase (decarboxylating): NSDHL.
Step 12: Zymosterone <=> Zymosterol. Zymosterone + NADPH + H+ <=> Zymosterol + NADP+ (R12405, EC 1.1.1.270). Catalysed by 17beta-estradiol 17-dehydrogenase / 3beta-hydroxysteroid 3-dehydrogenase: HSD17B7.
Step 13: Zymosterol <=> Fecosterol. Reaction R04427. No gene is listed for this step.
Step 14: Fecosterol => Episterol. Reaction R07497. No gene is listed for this step.
Step 15: Episterol <=> 5-Dehydroepisterol. Episterol + 2 Ferrocytochrome b5 + Oxygen + 2 H+ <=> 5-Dehydroepisterol + 2 Ferricytochrome b5 + 2 H2O (R07491, EC 1.14.19.20). Catalysed by Delta7-sterol 5-desaturase: SC5D (102246367).
Step 16: 5-Dehydroepisterol <=> Ergosta-5,7,22,24(28)-tetraen-3beta-ol. Reaction R07506. No gene is listed for this step.
Step 17: Ergosta-5,7,22,24(28)-tetraen-3beta-ol <=> Ergosterol. Reaction R05641. No gene is listed for this step.
Step 18: Ergosterol => Vitamin D2. Ergosterol + hn <=> Vitamin D2 (R03677). Non-enzymatic.

## Photorespiration (module M00532, partly present)
Step 1: D-Ribulose 1,5-bisphosphate <=> 2-Phosphoglycolate + 3-Phospho-D-glycerate. Reaction R03140. No gene is listed for this step.
Step 2: 2-Phosphoglycolate <=> Glycolate. 2-Phosphoglycolate + H2O <=> Glycolate + Orthophosphate (R01334, EC 3.1.3.18). Catalysed by phosphoglycolate phosphatase: PGP (102238776).
Step 3: Glycolate + Oxygen <=> Glyoxylate + Hydrogen peroxide (R00475, EC 1.1.3.15). Catalysed by (S)-2-hydroxy-acid oxidase: HAO1 (102241571), HAO2 (102250585).
Step 4: Hydrogen peroxide <=> Oxygen. 2 Hydrogen peroxide <=> Oxygen + 2 H2O (R00009, EC 1.11.1.6). Catalysed by catalase: CAT (102248919).
Step 5: From the product of step 3: Glyoxylate + L-Glutamate <=> 2-Oxoglutarate + Glycine. Glycine + 2-Oxoglutarate <=> Glyoxylate + L-Glutamate (R00372, EC 2.6.1.44). Catalysed by alanine-glyoxylate transaminase / (R)-3-amino-2-methylpropionate-pyruvate transaminase: AGXT2 (102239222); alanine-glyoxylate transaminase / serine-glyoxylate transaminase / serine-pyruvate transaminase: AGXT (102243500).
Alternative to step 5: Glyoxylate => Glycine. L-Alanine + Glyoxylate <=> Pyruvate + Glycine (R00369, EC 2.6.1.44). Catalysed by alanine-glyoxylate transaminase / (R)-3-amino-2-methylpropionate-pyruvate transaminase: AGXT2; alanine-glyoxylate transaminase / serine-glyoxylate transaminase / serine-pyruvate transaminase: AGXT.
Step 6: Glycine <=> L-Serine. 5,10-Methylenetetrahydrofolate + Glycine + H2O <=> Tetrahydrofolate + L-Serine (R00945, EC 2.1.2.1). Catalysed by glycine hydroxymethyltransferase: SHMT1 (102240748), SHMT2 (102252248).
Step 7: L-Serine + Glyoxylate <=> Hydroxypyruvate + Glycine (R00588, EC 2.6.1.45). Catalysed by alanine-glyoxylate transaminase / serine-glyoxylate transaminase / serine-pyruvate transaminase: AGXT.
Step 8: Hydroxypyruvate <=> D-Glycerate. D-Glycerate + NAD+ <=> Hydroxypyruvate + NADH + H+ (R01388, EC 1.1.1.81). Catalysed by glyoxylate/hydroxypyruvate reductase: GRHPR (102254963). Alternatively: D-Glycerate + NADP+ <=> Hydroxypyruvate + NADPH + H+ (R01392, EC 1.1.1.79, 1.1.1.81). Catalysed by glyoxylate/hydroxypyruvate reductase: GRHPR.
Step 9: D-Glycerate <=> 3-Phospho-D-glycerate. Reaction R01514. No gene is listed for this step.
Step 10: From the product of step 7: Glycine <=> Ammonia. Glycine + Tetrahydrofolate + NAD+ <=> 5,10-Methylenetetrahydrofolate + Ammonia + CO2 + NADH + H+ (R01221, EC 1.4.1.27). Catalysed by glycine cleavage system P protein (glycine dehydrogenase): GLDC (102261933); dihydrolipoyl dehydrogenase: DLD (102251262).

## Ornithine-ammonia cycle (module M00978, partly present)
Step 1: Ammonia <=> L-Glutamine. ATP + L-Glutamate + Ammonia <=> ADP + Orthophosphate + L-Glutamine (R00253, EC 6.3.1.2). Catalysed by glutamine synthetase: GLUL (102243515).
Step 2: L-Glutamine <=> Carbamoyl phosphate. 2 ATP + L-Glutamine + HCO3- + H2O <=> 2 ADP + Orthophosphate + L-Glutamate + Carbamoyl phosphate (R00575, EC 6.3.5.5). Catalysed by carbamoyl-phosphate synthase / aspartate carbamoyltransferase / dihydroorotase: CAD (102255715).
Step 3: Carbamoyl phosphate <=> L-Citrulline. Carbamoyl phosphate + L-Ornithine <=> Orthophosphate + L-Citrulline (R01398, EC 2.1.3.3). Catalysed by ornithine carbamoyltransferase: OTC (102258777).
Step 4: L-Citrulline <=> N-(L-Arginino)succinate. ATP + L-Citrulline + L-Aspartate <=> AMP + Diphosphate + N-(L-Arginino)succinate (R01954, EC 6.3.4.5). Catalysed by argininosuccinate synthase: ASS1 (102256682).
Step 5: N-(L-Arginino)succinate <=> L-Arginine. N-(L-Arginino)succinate <=> Fumarate + L-Arginine (R01086, EC 4.3.2.1). Catalysed by argininosuccinate lyase: ASL (102243760).
Step 6: L-Arginine <=> CO2 + Ammonia. Reaction R13308. No gene is listed for this step.

## Glyoxylate cycle (module M00012, partly present)
Step 1: Acetyl-CoA + Oxaloacetate <=> Citrate. Citrate + CoA <=> Acetyl-CoA + H2O + Oxaloacetate (R00351, EC 2.3.3.1). Catalysed by citrate synthase: CS (102264056).
Step 2: Citrate <=> cis-Aconitate. Citrate <=> cis-Aconitate + H2O (R01325, EC 4.2.1.3). Catalysed by aconitate hydratase: 102247221, ACO2 (102258126).
Step 3: cis-Aconitate <=> Isocitrate. Isocitrate <=> cis-Aconitate + H2O (R01900, EC 4.2.1.3). Catalysed by aconitate hydratase: 102247221, ACO2.
Step 4: Isocitrate <=> Glyoxylate. Reaction R00479. No gene is listed for this step.
Step 5: Acetyl-CoA + Glyoxylate => (S)-Malate. Reaction R00472 or R00473 then R10612. No gene is listed for this step.
Step 6: (S)-Malate <=> Oxaloacetate. (S)-Malate + NAD+ <=> Oxaloacetate + NADH + H+ (R00342, EC 1.1.1.37). Catalysed by malate dehydrogenase: MDH1 (102253671); malate dehydrogenase: MDH2 (102253136).

## Further reactions
Obtusifoliol <=> 4alpha-Methyl-5alpha-ergosta-8,14,24(28)-trien-3beta-ol. Obtusifoliol + 3 [Reduced NADPH---hemoprotein reductase] + 3 Oxygen <=> 4alpha-Methyl-5alpha-ergosta-8,14,24(28)-trien-3beta-ol + Formate + 3 [Oxidized NADPH---hemoprotein reductase] + 4 H2O (R05731, EC 1.14.14.154). Catalysed by sterol 14alpha-demethylase: 102261507.
4alpha-Methyl-5alpha-ergosta-8,14,24(28)-trien-3beta-ol <=> 4alpha-Methylfecosterol. 4alpha-Methyl-5alpha-ergosta-8,14,24(28)-trien-3beta-ol + NADPH + H+ <=> 4alpha-Methylfecosterol + NADP+ (R07483, EC 1.3.1.70). Catalysed by Delta14-sterol reductase: TM7SF2.
4alpha-Methylfecosterol <=> 24-Methylenelophenol (R07484, EC 5.3.3.5). Catalysed by cholestenol Delta-isomerase: EBP (102241443).
Delta7-Avenasterol <=> 5-Dehydroavenasterol. Delta7-Avenasterol + 2 Ferrocytochrome b5 + Oxygen + 2 H+ <=> 5-Dehydroavenasterol + 2 Ferricytochrome b5 + 2 H2O (R07486, EC 1.14.19.20). Catalysed by Delta7-sterol 5-desaturase: SC5D.
Isofucosterol <=> beta-Sitosterol. Isofucosterol + NADPH + H+ <=> beta-Sitosterol + NADP+ (R07488, EC 1.3.1.-). Catalysed by Delta24-sterol reductase: DHCR24 (102247409).
24-Methylenecholesterol <=> Campesterol. 24-Methylenecholesterol + NADPH + H+ <=> Campesterol + NADP+ (R07493, EC 1.3.1.-). Catalysed by Delta24-sterol reductase: DHCR24.
OPC8-CoA <=> trans-2-Enoyl-OPC8-CoA. OPC8-CoA + FAD <=> trans-2-Enoyl-OPC8-CoA + FADH2 (R07888, EC 1.3.3.6). Catalysed by acyl-CoA oxidase: ACOX3 (102247645), ACOX1 (102259193).
3-Oxo-OPC8-CoA <=> OPC6-CoA. OPC6-CoA + Acetyl-CoA <=> CoA + 3-Oxo-OPC8-CoA (R07891, EC 2.3.1.16). Catalysed by acetyl-CoA acyltransferase 1: ACAA1.
OPC6-CoA <=> trans-2-Enoyl-OPC6-CoA. OPC6-CoA + FAD <=> trans-2-Enoyl-OPC6-CoA + FADH2 (R07892, EC 1.3.3.6). Catalysed by acyl-CoA oxidase: ACOX3, ACOX1.
3-Oxo-OPC6-CoA <=> OPC4-CoA. OPC4-CoA + Acetyl-CoA <=> CoA + 3-Oxo-OPC6-CoA (R07895, EC 2.3.1.16). Catalysed by acetyl-CoA acyltransferase 1: ACAA1.
OPC4-CoA <=> trans-2-Enoyl-OPC4-CoA. OPC4-CoA + FAD <=> trans-2-Enoyl-OPC4-CoA + FADH2 (R07896, EC 1.3.3.6). Catalysed by acyl-CoA oxidase: ACOX3, ACOX1.
3-Oxo-OPC4-CoA <=> (+)-7-Isojasmonic acid CoA. (+)-7-Isojasmonic acid CoA + Acetyl-CoA <=> CoA + 3-Oxo-OPC4-CoA (R07899, EC 2.3.1.16). Catalysed by acetyl-CoA acyltransferase 1: ACAA1.
3-Methyl-2-oxobutanoic acid <=> L-Valine. L-Valine + 2-Oxoglutarate <=> 3-Methyl-2-oxobutanoic acid + L-Glutamate (R01214, EC 2.6.1.42). Catalysed by branched-chain amino acid aminotransferase: BCAT1 (102243193), BCAT2 (102260952).
(S)-3-Methyl-2-oxopentanoic acid <=> L-Isoleucine. L-Isoleucine + 2-Oxoglutarate <=> (S)-3-Methyl-2-oxopentanoic acid + L-Glutamate (R02199, EC 2.6.1.42). Catalysed by branched-chain amino acid aminotransferase: BCAT1, BCAT2.
L-Glutamate <=> L-Glutamyl-tRNA(Glu). tRNA(Glu) + L-Glutamate + ATP <=> L-Glutamyl-tRNA(Glu) + Diphosphate + AMP (R05578, EC 6.1.1.17). Catalysed by glutamyl-tRNA synthetase: EARS2 (102259274); bifunctional glutamyl/prolyl-tRNA synthetase: EPRS1 (102250374).
Riboflavin <=> FMN. ATP + Riboflavin <=> ADP + FMN (R00549, EC 2.7.1.26). Catalysed by riboflavin kinase: RFK (102238775).
FMN <=> FAD. ATP + FMN <=> Diphosphate + FAD (R00161, EC 2.7.7.2). Catalysed by FAD synthetase: FLAD1 (102247070).
4-Hydroxybenzoate + all-trans-Polyprenyl diphosphate <=> 4-Hydroxy-3-polyprenylbenzoate. all-trans-Polyprenyl diphosphate + 4-Hydroxybenzoate <=> 4-Hydroxy-3-polyprenylbenzoate + Diphosphate (R05000, EC 2.5.1.39). Catalysed by 4-hydroxybenzoate polyprenyltransferase: COQ2 (102249367).
2-Methoxy-6-all-trans-polyprenyl-1,4-benzoquinol <=> 5-Methoxy-2-methyl-3-(all-trans-polyprenyl)benzene-1,4-diol. S-Adenosyl-L-methionine + 2-Methoxy-6-all-trans-polyprenyl-1,4-benzoquinol <=> S-Adenosyl-L-homocysteine + 5-Methoxy-2-methyl-3-(all-trans-polyprenyl)benzene-1,4-diol (R09737, EC 2.1.1.201). Catalysed by 2-methoxy-6-polyprenyl-1,4-benzoquinol methylase: COQ5 (102253169).
5-Methoxy-2-methyl-3-(all-trans-polyprenyl)benzene-1,4-diol <=> 3-Demethylubiquinol. 5-Methoxy-2-methyl-3-(all-trans-polyprenyl)benzene-1,4-diol + Reduced acceptor + Oxygen <=> 3-Demethylubiquinol + Acceptor + H2O (R12067, EC 1.14.99.60). Catalysed by 3-demethoxyubiquinol 3-hydroxylase: COQ7 (102250037).
D-Fructose 6-phosphate <=> D-Mannose 6-phosphate. D-Mannose 6-phosphate <=> D-Fructose 6-phosphate (R00772, EC 5.3.1.8). Catalysed by mannose-6-phosphate isomerase: MPI (102259674).
D-Mannose 6-phosphate <=> D-Mannose 1-phosphate (R01818, EC 5.4.2.8). Catalysed by phosphomannomutase: PMM2 (102243283), PMM1 (102257516).
D-Mannose 1-phosphate <=> GDP-mannose. GTP + D-Mannose 1-phosphate <=> Diphosphate + GDP-mannose (R00885, EC 2.7.7.13). Catalysed by mannose-1-phosphate guanylyltransferase: GMPPA (102239793), GMPPB (102261763).
L-Methionine <=> S-Adenosyl-L-methionine. Orthophosphate + Diphosphate + S-Adenosyl-L-methionine <=> ATP + L-Methionine + H2O (R00177, EC 2.5.1.6). Catalysed by S-adenosylmethionine synthetase: MAT2A (102242414), MAT1A (102254897), MAT2B (102261087).
L-Tryptophan <=> Tryptamine. L-Tryptophan <=> Tryptamine + CO2 (R00685, EC 4.1.1.105, 4.1.1.28). Catalysed by aromatic-L-amino-acid/L-tryptophan decarboxylase: DDC (102254659).
Amylose <=> Starch (R02110, EC 2.4.1.18). Catalysed by 1,4-alpha-glucan branching enzyme: GBE1 (102249393).
L-Aspartate <=> beta-Alanine. L-Aspartate <=> beta-Alanine + CO2 (R00489, EC 4.1.1.11, 4.1.1.15). Catalysed by glutamate decarboxylase: GAD2 (102241538), GAD1 (102255123); sulfinoalanine decarboxylase / aspartate 1-decarboxylase: GADL1 (102248777), CSAD (102260711).
dTDP-glucose <=> dTDP-4-oxo-6-deoxy-D-glucose. dTDP-glucose <=> dTDP-4-oxo-6-deoxy-D-glucose + H2O (R06513, EC 4.2.1.46). Catalysed by dTDP-glucose 4,6-dehydratase: TGDS (102257781).
Phenylpyruvate <=> L-Phenylalanine. L-Phenylalanine + 2-Oxoglutarate <=> Phenylpyruvate + L-Glutamate (R00694, EC 2.6.1.1, 2.6.1.5). Catalysed by tyrosine aminotransferase: TAT (102255659); aspartate aminotransferase, cytoplasmic: GOT1 (102238759), GOT1L1 (102249560); aspartate aminotransferase, mitochondrial: GOT2 (102260128).
24-Methylenecholesterol <=> 24-epi-Campesterol. 24-Methylenecholesterol + NADPH + H+ <=> 24-epi-Campesterol + NADP+ (R11096, EC 1.3.1.-). Catalysed by Delta24-sterol reductase: DHCR24.
trans,trans-Farnesyl diphosphate <=> ditrans,polycis-Polyprenyl diphosphate. trans,trans-Farnesyl diphosphate + n Isopentenyl diphosphate <=> ditrans,polycis-Polyprenyl diphosphate + n Diphosphate (R05556, EC 2.5.1.87). Catalysed by ditrans,polycis-polyprenyl diphosphate synthase: DHDDS (102238802); dehydrodolichyl diphosphate syntase complex subunit NUS1: NUS1 (102244874).
trans,trans-Farnesyl diphosphate <=> all-trans-Decaprenyl diphosphate. trans,trans-Farnesyl diphosphate + 7 Isopentenyl diphosphate <=> all-trans-Decaprenyl diphosphate + 7 Diphosphate (R09249, EC 2.5.1.91). Catalysed by decaprenyl-diphosphate synthase subunit 1: PDSS1 (102254813); decaprenyl-diphosphate synthase subunit 2: PDSS2 (102248508).
trans,trans-Farnesyl diphosphate <=> S-Farnesyl protein. trans,trans-Farnesyl diphosphate + Protein-cysteine <=> S-Farnesyl protein + Diphosphate (R09844, EC 2.5.1.58). Catalysed by protein farnesyltransferase subunit beta: FNTB (102261986); protein farnesyltransferase/geranylgeranyltransferase type-1 subunit alpha: FNTA (102255519).
S-Farnesyl protein <=> Protein C-terminal S-farnesyl-L-cysteine. S-Farnesyl protein + H2O <=> Protein C-terminal S-farnesyl-L-cysteine + Peptide (R09845, EC 3.4.24.84). Catalysed by STE24 endopeptidase: ZMPSTE24 (102255996); intramembrane prenyl-peptidase: RCE1 (102245506).
Protein C-terminal S-farnesyl-L-cysteine <=> Protein C-terminal S-farnesyl-L-cysteine methyl ester. S-Adenosyl-L-methionine + Protein C-terminal S-farnesyl-L-cysteine <=> S-Adenosyl-L-homocysteine + Protein C-terminal S-farnesyl-L-cysteine methyl ester (R04496, EC 2.1.1.100). Catalysed by protein-S-isoprenylcysteine O-methyltransferase: ICMT (102243859).
Farnesylcysteine <=> 2-trans,6-trans-Farnesal. Farnesylcysteine + Oxygen + H2O <=> 2-trans,6-trans-Farnesal + L-Cysteine + Hydrogen peroxide (R09562, EC 1.8.3.5, 1.8.3.6). Catalysed by prenylcysteine oxidase / farnesylcysteine lyase: PCYOX1 (102262695).
Lanosterol <=> 4,4-Dimethyl-5alpha-cholesta-8,14,24-trien-3beta-ol. Lanosterol + 6 Reduced ferredoxin + 6 H+ + 3 Oxygen <=> 4,4-Dimethyl-5alpha-cholesta-8,14,24-trien-3beta-ol + Formate + 6 Oxidized ferredoxin + 4 H2O (R12323, EC 1.14.15.36). Catalysed by sterol 14alpha-demethylase: 102261507.
Zymosterol <=> 5alpha-Cholest-8-en-3beta-ol. Zymosterol + NADPH + H+ <=> 5alpha-Cholest-8-en-3beta-ol + NADP+ (R07498, EC 1.3.1.72). Catalysed by Delta24-sterol reductase: DHCR24.
Acyl-carrier protein + Malonyl-CoA <=> Malonyl-[acyl-carrier protein]. Malonyl-CoA + Acyl-carrier protein <=> CoA + Malonyl-[acyl-carrier protein] (R01626, EC 2.3.1.39). Catalysed by [acyl-carrier-protein] S-malonyltransferase: MCAT (102243325).
Acetyl-CoA + Oxaloacetate <=> Citrate. ATP + Citrate + CoA <=> ADP + Orthophosphate + Acetyl-CoA + Oxaloacetate (R00352, EC 2.3.3.8). Catalysed by ATP citrate (pro-S)-lyase: ACLY (102246873).
Acetyl-CoA <=> Malonyl-CoA. ATP + Acetyl-CoA + HCO3- <=> ADP + Orthophosphate + Malonyl-CoA (R00742, EC 6.4.1.2). Catalysed by acetyl-CoA carboxylase / biotin carboxylase 2: ACACB (102239000); acetyl-CoA carboxylase / biotin carboxylase 1: ACACA (102246696).
Acetaldehyde <=> Acetate. Acetaldehyde + NAD+ + H2O <=> Acetate + NADH + H+ (R00710, EC 1.2.1.3). Catalysed by aldehyde dehydrogenase (NAD+): ALDH16A1 (102240788), ALDH1B1 (102251586), ALDH2 (102254132), ALDH3A2 (102259413); aldehyde dehydrogenase family 9 member A1: ALDH9A1 (102242624); aldehyde dehydrogenase family 7 member A1: ALDH7A1 (102247575).
Acetate <=> Acetyl-CoA. ATP + Acetate + CoA <=> AMP + Diphosphate + Acetyl-CoA (R00235, EC 6.2.1.1). Catalysed by acetyl-CoA synthetase: ACSS2 (102242928), ACSS1 (102244717).
Propanoyl-CoA + Acetyl-CoA <=> 2-Methylacetoacetyl-CoA. Propanoyl-CoA + Acetyl-CoA <=> CoA + 2-Methylacetoacetyl-CoA (R00927, EC 2.3.1.16). Catalysed by acetyl-CoA acyltransferase 2: ACAA2; acetyl-CoA acyltransferase: HADHB; acetyl-CoA acyltransferase 1: ACAA1.
cis-beta-D-Glucosyl-2-hydroxycinnamate <=> cis-2-Hydroxycinnamate. cis-beta-D-Glucosyl-2-hydroxycinnamate + H2O <=> cis-2-Hydroxycinnamate + D-Glucose (R04998, EC 3.2.1.21). Catalysed by beta-glucosidase: 102250967.
Acetaldehyde <=> Acetate. Acetaldehyde + NADP+ + H2O <=> Acetate + NADPH + H+ (R00711, EC 1.2.1.5). Catalysed by aldehyde dehydrogenase (NAD(P)+): 102255064, ALDH3B1 (102255772), ALDH3A1 (102260012).
Very-long-chain acyl-CoA + Malonyl-CoA <=> Very-long-chain 3-oxoacyl-CoA. Very-long-chain acyl-CoA + Malonyl-CoA <=> Very-long-chain 3-oxoacyl-CoA + CO2 + CoA (R10825, EC 2.3.1.199). Catalysed by elongation of very long chain fatty acids protein 6: ELOVL6 (102250132); elongation of very long chain fatty acids protein 2: ELOVL2 (102245763), 102255907; elongation of very long chain fatty acids protein 5: ELOVL5 (102260152); elongation of very long chain fatty acids protein 1: ELOVL1 (102246226); elongation of very long chain fatty acids protein 3: ELOVL3 (102242009); elongation of very long chain fatty acids protein 4: ELOVL4 (102256207); elongation of very long chain fatty acids protein 7: ELOVL7 (102251752).
Malonyl-CoA <=> Dodecanoyl-[acyl-carrier protein]. Malonyl-CoA + Acetyl-CoA <=> Dodecanoyl-[acyl-carrier protein] (R11671). Catalysed by [acyl-carrier-protein] S-malonyltransferase: MCAT.
4-Hydroxybenzoate + all-trans-Nonaprenyl diphosphate <=> 3-Nonaprenyl-4-hydroxybenzoate. all-trans-Nonaprenyl diphosphate + 4-Hydroxybenzoate <=> Diphosphate + 3-Nonaprenyl-4-hydroxybenzoate (R07273, EC 2.5.1.39). Catalysed by 4-hydroxybenzoate polyprenyltransferase: COQ2.
(9Z,12Z,15Z)-Octadecatrienoic acid <=> Stearidonic acid. (9Z,12Z,15Z)-Octadecatrienoic acid + Reduced acceptor + Oxygen <=> Stearidonic acid + Acceptor + 2 H2O (R07861, EC 1.14.19.-). Catalysed by acyl-CoA 6-desaturase (Delta-6 desaturase): FADS2 (102261893).
L-Aspartate <=> Oxaloacetate. L-Aspartate + 2-Oxoglutarate <=> Oxaloacetate + L-Glutamate (R00355, EC 2.6.1.1). Catalysed by aspartate aminotransferase, cytoplasmic: GOT1, GOT1L1; aspartate aminotransferase, mitochondrial: GOT2.
Pyruvate <=> Phosphoenolpyruvate. ATP + Pyruvate <=> ADP + Phosphoenolpyruvate (R00200, EC 2.7.1.40). Catalysed by pyruvate kinase: PKM (102250192); pyruvate kinase isozymes R/L: PKLR (102255792).
Pyruvate <=> Acetyl-CoA. Pyruvate + CoA + NAD+ <=> Acetyl-CoA + CO2 + NADH + H+ (R00209, EC 1.2.1.104). Catalysed by pyruvate dehydrogenase E1 component subunit alpha: PDHA1 (102244834), PDHA2 (102254743), 102263280; pyruvate dehydrogenase E1 component subunit beta: PDHB (102259708); dihydrolipoyl dehydrogenase: DLD; pyruvate dehydrogenase E2 component (dihydrolipoyllysine-residue acetyltransferase): DLAT (102259633).
Oxaloacetate <=> Phosphoenolpyruvate. GTP + Oxaloacetate <=> GDP + Phosphoenolpyruvate + CO2 (R00431, EC 4.1.1.32). Catalysed by phosphoenolpyruvate carboxykinase (GTP): PCK2 (102256852), PCK1 (102262025).
